A KEGG organism pathway
Organism: Listeria monocytogenes M7 (serotype 4a) (Prokaryotes > Bacteria > Bacilli > Listeria) (part 2 of 6)
The steps and any description are KEGG's general ones. This genome's genes are matched to them by orthology.

[Reaction sequence 9 (genes listed for only part of it)]
7. O-Phospho-L-homoserine <=> L-Cystathionine. Reaction R13363. No gene is listed for this step.
8. L-Cystathionine <=> L-Homocysteine. L-Cystathionine + H2O <=> L-Homocysteine + Ammonia + Pyruvate (R01286, EC 4.4.1.13). Catalysed by cysteine-S-conjugate beta-lyase: metC (LMM7_1768); cysteine-S-conjugate beta-lyase: malY (LMM7_2414).
9. L-Homocysteine <=> L-Methionine. 5-Methyltetrahydrofolate + L-Homocysteine <=> Tetrahydrofolate + L-Methionine (R00946, EC 2.1.1.13). Catalysed by methionine synthase / methylenetetrahydrofolate reductase (NADH): mmuM (LMM7_1767). Alternatively: 5-Methyltetrahydropteroyltri-L-glutamate + L-Homocysteine <=> Tetrahydropteroyltri-L-glutamate + L-Methionine (R04405, EC 2.1.1.14). Catalysed by 5-methyltetrahydropteroyltriglutamate--homocysteine methyltransferase: metE (LMM7_1770).

[Reaction sequence 10]
1. Chorismate <=> Isochorismate (R01717, EC 5.4.4.2). Catalysed by menaquinone-specific isochorismate synthase: menF (LMM7_1765).
2. Isochorismate <=> 2-Succinyl-5-enolpyruvyl-6-hydroxy-3-cyclohexene-1-carboxylate. Isochorismate + 2-Oxoglutarate <=> 2-Succinyl-5-enolpyruvyl-6-hydroxy-3-cyclohexene-1-carboxylate + CO2 (R08165, EC 2.2.1.9). Catalysed by 2-succinyl-5-enolpyruvyl-6-hydroxy-3-cyclohexene-1-carboxylate synthase: menD (LMM7_1764).
3. 2-Succinyl-5-enolpyruvyl-6-hydroxy-3-cyclohexene-1-carboxylate <=> (1R,6R)-6-Hydroxy-2-succinylcyclohexa-2,4-diene-1-carboxylate. 2-Succinyl-5-enolpyruvyl-6-hydroxy-3-cyclohexene-1-carboxylate <=> (1R,6R)-6-Hydroxy-2-succinylcyclohexa-2,4-diene-1-carboxylate + Pyruvate (R08166, EC 4.2.99.20). Catalysed by 2-succinyl-6-hydroxy-2,4-cyclohexadiene-1-carboxylate synthase: LMM7_1763.
4. (1R,6R)-6-Hydroxy-2-succinylcyclohexa-2,4-diene-1-carboxylate <=> 2-Succinylbenzoate. 2-Succinylbenzoate + H2O <=> (1R,6R)-6-Hydroxy-2-succinylcyclohexa-2,4-diene-1-carboxylate (R04031, EC 4.2.1.113). Catalysed by o-succinylbenzoate synthase: menC (LMM7_2562).
5. 2-Succinylbenzoate <=> 2-Succinylbenzoyl-CoA. ATP + 2-Succinylbenzoate + CoA <=> AMP + Diphosphate + 2-Succinylbenzoyl-CoA (R04030, EC 6.2.1.26). Catalysed by o-succinylbenzoate---CoA ligase: menE (LMM7_1761).
6. 2-Succinylbenzoyl-CoA <=> 1,4-Dihydroxy-2-naphthoyl-CoA. 2-Succinylbenzoyl-CoA <=> 1,4-Dihydroxy-2-naphthoyl-CoA + H2O (R07263, EC 4.1.3.36). Catalysed by naphthoate synthase: menB (LMM7_1762).
7. 1,4-Dihydroxy-2-naphthoyl-CoA <=> 1,4-Dihydroxy-2-naphthoate. 1,4-Dihydroxy-2-naphthoyl-CoA + H2O <=> 1,4-Dihydroxy-2-naphthoate + CoA (R07262, EC 3.1.2.28). Catalysed by 1,4-dihydroxy-2-naphthoyl-CoA hydrolase: ydiI_comA (LMM7_2430).
8. 1,4-Dihydroxy-2-naphthoate + all-trans-Polyprenyl diphosphate <=> Demethylmenaquinol. all-trans-Polyprenyl diphosphate + 1,4-Dihydroxy-2-naphthoate <=> Demethylmenaquinol + Diphosphate + CO2 (R10757, EC 2.5.1.74). Catalysed by 1,4-dihydroxy-2-naphthoate polyprenyltransferase: menA (LMM7_1766).
9. Demethylmenaquinol <=> Menaquinol. Demethylmenaquinol + S-Adenosyl-L-methionine <=> Menaquinol + S-Adenosyl-L-homocysteine (R09736, EC 2.1.1.163). Catalysed by demethylmenaquinone methyltransferase / 2-methoxy-6-polyprenyl-1,4-benzoquinol methylase: menG (LMM7_2024).

[Reaction sequence 11]
1. L-Glutamyl-tRNA(Glu) <=> (S)-4-Amino-5-oxopentanoate. L-Glutamyl-tRNA(Glu) + NADPH + H+ <=> (S)-4-Amino-5-oxopentanoate + tRNA(Glu) + NADP+ (R04109, EC 1.2.1.70). Catalysed by glutamyl-tRNA reductase: hemA (LMM7_1643).
2. (S)-4-Amino-5-oxopentanoate <=> 5-Aminolevulinate. 5-Aminolevulinate <=> (S)-4-Amino-5-oxopentanoate (R02272, EC 5.4.3.8). Catalysed by glutamate-1-semialdehyde 2,1-aminomutase: hemL (LMM7_1639), hemL (LMM7_1774).
3. 5-Aminolevulinate <=> Porphobilinogen. 2 5-Aminolevulinate <=> Porphobilinogen + 2 H2O (R00036, EC 4.2.1.24). Catalysed by porphobilinogen synthase: hemB (LMM7_1640).
4. Porphobilinogen <=> Hydroxymethylbilane. 4 Porphobilinogen + H2O <=> Hydroxymethylbilane + 4 Ammonia (R00084, EC 2.5.1.61). Catalysed by hydroxymethylbilane synthase: hemC (LMM7_1642).
5. Hydroxymethylbilane <=> Uroporphyrinogen III. Hydroxymethylbilane <=> Uroporphyrinogen III + H2O (R03165, EC 4.2.1.75). Catalysed by uroporphyrinogen-III synthase: hemD (LMM7_1641); uroporphyrinogen III methyltransferase / synthase: hemD.
6. Uroporphyrinogen III <=> Coproporphyrinogen III. Uroporphyrinogen III <=> Coproporphyrinogen III + 4 CO2 (R03197, EC 4.1.1.37). Catalysed by uroporphyrinogen decarboxylase: hemE (LMM7_2314).
7. Coproporphyrinogen III <=> Coproporphyrin III. Coproporphyrinogen III + 3 Oxygen <=> Coproporphyrin III + 3 Hydrogen peroxide (R04178, EC 1.3.3.15). Catalysed by protoporphyrinogen/coproporphyrinogen III oxidase: hemG (LMM7_0917).
8. Coproporphyrin III <=> Fe-coproporphyrin III. Fe-coproporphyrin III + 2 H+ <=> Coproporphyrin III + Fe2+ (R11329, EC 4.99.1.9). Catalysed by protoporphyrin/coproporphyrin ferrochelatase: hemH (LMM7_2313).
9. Fe-coproporphyrin III <=> Heme. Fe-coproporphyrin III + 2 Hydrogen peroxide <=> Heme + 2 CO2 + 4 H2O (R11522, EC 1.3.98.5). Catalysed by hydrogen peroxide-dependent heme synthase: LMM7_2215.

[Reaction sequence 12]
1. ADP <=> dADP. dADP + Thioredoxin disulfide + H2O <=> Thioredoxin + ADP (R02017, EC 1.17.4.1). Catalysed by ribonucleoside-diphosphate reductase alpha chain: nrdE (LMM7_2257); ribonucleoside-diphosphate reductase beta chain: nrdF (LMM7_2256).
2. dADP <=> dATP. ATP + dADP <=> ADP + dATP (R01137, EC 2.7.4.6). Catalysed by nucleoside-diphosphate kinase: ndk (LMM7_2022).
3. New starting compound: GDP <=> dGDP. dGDP + Thioredoxin disulfide + H2O <=> GDP + Thioredoxin (R02019, EC 1.17.4.1). Catalysed by ribonucleoside-diphosphate reductase alpha chain: nrdE; ribonucleoside-diphosphate reductase beta chain: nrdF.
4. dGDP <=> dGTP. ATP + dGDP <=> ADP + dGTP (R01857, EC 2.7.4.6). Catalysed by nucleoside-diphosphate kinase: ndk.
5. New starting compound: CDP <=> dCDP. dCDP + Thioredoxin disulfide + H2O <=> Thioredoxin + CDP (R02024, EC 1.17.4.1). Catalysed by ribonucleoside-diphosphate reductase alpha chain: nrdE; ribonucleoside-diphosphate reductase beta chain: nrdF.
6. dCDP <=> dCTP. ATP + dCDP <=> ADP + dCTP (R02326, EC 2.7.4.6). Catalysed by nucleoside-diphosphate kinase: ndk.
7. New starting compound: UDP <=> dUDP. dUDP + Thioredoxin disulfide + H2O <=> Thioredoxin + UDP (R02018, EC 1.17.4.1). Catalysed by ribonucleoside-diphosphate reductase alpha chain: nrdE; ribonucleoside-diphosphate reductase beta chain: nrdF.
8. dUDP <=> dUTP. ATP + dUDP <=> ADP + dUTP (R02331, EC 2.7.4.6). Catalysed by nucleoside-diphosphate kinase: ndk.

[Reaction sequence 13]
1. Phosphoenolpyruvate + D-Erythrose 4-phosphate <=> 2-Dehydro-3-deoxy-D-arabino-heptonate 7-phosphate. Phosphoenolpyruvate + D-Erythrose 4-phosphate + H2O <=> 2-Dehydro-3-deoxy-D-arabino-heptonate 7-phosphate + Orthophosphate (R01826, EC 2.5.1.54). Catalysed by 3-deoxy-7-phosphoheptulonate synthase / chorismate mutase: aroA-1 (LMM7_1692).
2. 2-Dehydro-3-deoxy-D-arabino-heptonate 7-phosphate <=> 3-Dehydroquinate. 2-Dehydro-3-deoxy-D-arabino-heptonate 7-phosphate <=> 3-Dehydroquinate + Orthophosphate (R03083, EC 4.2.3.4). Catalysed by 3-dehydroquinate synthase: aroB (LMM7_2020).
3. 3-Dehydroquinate <=> 3-Dehydroshikimate. 3-Dehydroquinate <=> 3-Dehydroshikimate + H2O (R03084, EC 4.2.1.10). Catalysed by 3-dehydroquinate dehydratase I: aroD (LMM7_0516).
4. 3-Dehydroshikimate <=> Shikimate. Shikimate + NADP+ <=> 3-Dehydroshikimate + NADPH + H+ (R02413, EC 1.1.1.25). Catalysed by shikimate dehydrogenase: aroE (LMM7_1575).
5. Shikimate <=> Shikimate 3-phosphate. ATP + Shikimate <=> ADP + Shikimate 3-phosphate (R02412, EC 2.7.1.71). Catalysed by shikimate kinase: aroK (LMM7_1836).
6. Shikimate 3-phosphate <=> 5-O-(1-Carboxyvinyl)-3-phosphoshikimate. Phosphoenolpyruvate + Shikimate 3-phosphate <=> Orthophosphate + 5-O-(1-Carboxyvinyl)-3-phosphoshikimate (R03460, EC 2.5.1.19). Catalysed by 3-phosphoshikimate 1-carboxyvinyltransferase: aroA-2 (LMM7_2016).
7. 5-O-(1-Carboxyvinyl)-3-phosphoshikimate <=> Chorismate. 5-O-(1-Carboxyvinyl)-3-phosphoshikimate <=> Chorismate + Orthophosphate (R01714, EC 4.2.3.5). Catalysed by chorismate synthase: aroC (LMM7_2021).

[Reaction sequence 14]
1. Oxaloacetate + Acetyl-CoA <=> Citrate. Citrate + CoA <=> Acetyl-CoA + H2O + Oxaloacetate (R00351, EC 2.3.3.1, 2.3.3.5). Catalysed by citrate synthase: citZ (LMM7_1653).
2. Citrate <=> Isocitrate. Citrate <=> cis-Aconitate + H2O (R01325, EC 4.2.1.3). Catalysed by aconitate hydratase: acnA (LMM7_1733). Then: Isocitrate <=> cis-Aconitate + H2O (R01900, EC 4.2.1.3). Catalysed by aconitate hydratase: acnA. Alternatively: Citrate <=> Isocitrate (R01324, EC 4.2.1.3). Catalysed by aconitate hydratase: acnA.
3. Isocitrate <=> 2-Oxoglutarate. Isocitrate + NADP+ <=> Oxalosuccinate + NADPH + H+ (R01899, EC 1.1.1.42). Catalysed by isocitrate dehydrogenase: citC (LMM7_1652). Then: Oxalosuccinate <=> 2-Oxoglutarate + CO2 (R00268, EC 1.1.1.42). Catalysed by isocitrate dehydrogenase: citC. Alternatively: Isocitrate + NADP+ <=> 2-Oxoglutarate + CO2 + NADPH + H+ (R00267, EC 1.1.1.42). Catalysed by isocitrate dehydrogenase: citC.

[Reaction sequence 15]
1. D-Fructose 6-phosphate <=> D-Glucosamine 6-phosphate. L-Glutamine + D-Fructose 6-phosphate <=> L-Glutamate + D-Glucosamine 6-phosphate (R00768, EC 2.6.1.16). Catalysed by glutamine---fructose-6-phosphate transaminase (isomerizing): glmS (LMM7_0763).
2. D-Glucosamine 6-phosphate <=> alpha-D-Glucosamine 1-phosphate. alpha-D-Glucosamine 1-phosphate <=> D-Glucosamine 6-phosphate (R02060, EC 5.4.2.10). Catalysed by phosphoglucosamine mutase: glmM (LMM7_2220).
3. alpha-D-Glucosamine 1-phosphate <=> N-Acetyl-alpha-D-glucosamine 1-phosphate. Acetyl-CoA + alpha-D-Glucosamine 1-phosphate <=> CoA + N-Acetyl-alpha-D-glucosamine 1-phosphate (R05332, EC 2.3.1.157). Catalysed by bifunctional UDP-N-acetylglucosamine pyrophosphorylase / glucosamine-1-phosphate N-acetyltransferase: glmU (LMM7_0219).
4. N-Acetyl-alpha-D-glucosamine 1-phosphate <=> UDP-N-acetyl-alpha-D-glucosamine. UTP + N-Acetyl-alpha-D-glucosamine 1-phosphate <=> Diphosphate + UDP-N-acetyl-alpha-D-glucosamine (R00416, EC 2.7.7.23). Catalysed by bifunctional UDP-N-acetylglucosamine pyrophosphorylase / glucosamine-1-phosphate N-acetyltransferase: glmU.
5. UDP-N-acetyl-alpha-D-glucosamine <=> UDP-N-acetyl-3-(1-carboxyvinyl)-D-glucosamine. Phosphoenolpyruvate + UDP-N-acetyl-alpha-D-glucosamine <=> UDP-N-acetyl-3-(1-carboxyvinyl)-D-glucosamine + Orthophosphate (R00660, EC 2.5.1.7). Catalysed by UDP-N-acetylglucosamine 1-carboxyvinyltransferase: murA (LMM7_2568), murA (LMM7_2594).
6. UDP-N-acetyl-3-(1-carboxyvinyl)-D-glucosamine <=> UDP-N-acetylmuramate. UDP-N-acetylmuramate + NAD+ <=> UDP-N-acetyl-3-(1-carboxyvinyl)-D-glucosamine + NADH + H+ (R03191, EC 1.3.1.98). Catalysed by UDP-N-acetylmuramate dehydrogenase: murB (LMM7_1507). Alternatively: UDP-N-acetylmuramate + NADP+ <=> UDP-N-acetyl-3-(1-carboxyvinyl)-D-glucosamine + NADPH + H+ (R03192, EC 1.3.1.98). Catalysed by UDP-N-acetylmuramate dehydrogenase: murB.

[Reaction sequence 16]
1. Chorismate <=> Anthranilate. Chorismate + Ammonia <=> Anthranilate + Pyruvate + H2O (R00985, EC 4.1.3.27). Catalysed by anthranilate synthase component I: trpE (LMM7_1725); anthranilate synthase component II: trpG (LMM7_1724). Alternatively: Chorismate + L-Glutamine <=> Anthranilate + Pyruvate + L-Glutamate (R00986, EC 4.1.3.27). Catalysed by anthranilate synthase component I: trpE; anthranilate synthase component II: trpG.
2. Anthranilate <=> N-(5-Phospho-D-ribosyl)anthranilate. N-(5-Phospho-D-ribosyl)anthranilate + Diphosphate <=> Anthranilate + 5-Phospho-alpha-D-ribose 1-diphosphate (R01073, EC 2.4.2.18). Catalysed by anthranilate phosphoribosyltransferase: trpD (LMM7_1723).
3. N-(5-Phospho-D-ribosyl)anthranilate <=> 1-(2-Carboxyphenylamino)-1-deoxy-D-ribulose 5-phosphate (R03509, EC 5.3.1.24). Catalysed by phosphoribosylanthranilate isomerase: trpF (LMM7_1721).
4. 1-(2-Carboxyphenylamino)-1-deoxy-D-ribulose 5-phosphate <=> Indoleglycerol phosphate. 1-(2-Carboxyphenylamino)-1-deoxy-D-ribulose 5-phosphate <=> Indoleglycerol phosphate + CO2 + H2O (R03508, EC 4.1.1.48). Catalysed by indole-3-glycerol phosphate synthase: trpC (LMM7_1722).
5. Indoleglycerol phosphate <=> L-Tryptophan. L-Serine + Indoleglycerol phosphate <=> L-Tryptophan + D-Glyceraldehyde 3-phosphate + H2O (R02722, EC 4.2.1.20). Catalysed by tryptophan synthase alpha chain: trpA (LMM7_1719); tryptophan synthase beta chain: trpB (LMM7_1720).

[Reaction sequence 17]
1. UDP <=> dUDP. Reaction R02018 (nrdE, nrdF), as in step 7 of reaction sequence 12.
2. dUDP <=> dUTP. Reaction R02331 (ndk), as in step 8 of reaction sequence 12.
3. dUTP <=> dUMP. dUTP + H2O <=> dUMP + Diphosphate (R02100, EC 3.6.1.23). Catalysed by dUTP diphosphatase: dut (LMM7_1780).
4. dUMP <=> dTMP. dUMP + 5,10-Methylenetetrahydrofolate <=> Dihydrofolate + dTMP (R02101, EC 2.1.1.45). Catalysed by thymidylate synthase: thyA (LMM7_1968).
5. dTMP <=> dTDP. ATP + dTMP <=> ADP + dTDP (R02094, EC 2.7.4.9). Catalysed by dTMP kinase: tmk (LMM7_2804).
6. dTDP <=> dTTP. ATP + dTDP <=> ADP + dTTP (R02093, EC 2.7.4.6). Catalysed by nucleoside-diphosphate kinase: ndk.

[Reaction sequence 18]
1. L-Glutamate <=> N-Acetyl-L-glutamate. Acetyl-CoA + L-Glutamate <=> CoA + N-Acetyl-L-glutamate (R00259, EC 2.3.1.1). Catalysed by glutamate N-acetyltransferase / amino-acid N-acetyltransferase: argJ (LMM7_1683).
2. N-Acetyl-L-glutamate <=> N-Acetyl-L-glutamate 5-phosphate. ATP + N-Acetyl-L-glutamate <=> ADP + N-Acetyl-L-glutamate 5-phosphate (R02649, EC 2.7.2.8). Catalysed by acetylglutamate kinase: argB (LMM7_1682).
3. N-Acetyl-L-glutamate 5-phosphate <=> N-Acetyl-L-glutamate 5-semialdehyde. N-Acetyl-L-glutamate 5-semialdehyde + Orthophosphate + NADP+ <=> N-Acetyl-L-glutamate 5-phosphate + NADPH + H+ (R03443, EC 1.2.1.38). Catalysed by N-acetyl-gamma-glutamyl-phosphate reductase: argC (LMM7_1684).
4. N-Acetyl-L-glutamate 5-semialdehyde <=> N-Acetylornithine. N-Acetylornithine + 2-Oxoglutarate <=> N-Acetyl-L-glutamate 5-semialdehyde + L-Glutamate (R02283, EC 2.6.1.11). Catalysed by acetylornithine/N-succinyldiaminopimelate aminotransferase: argD (LMM7_1681).
5. N-Acetylornithine <=> L-Ornithine. N-Acetylornithine + L-Glutamate <=> L-Ornithine + N-Acetyl-L-glutamate (R02282, EC 2.3.1.35). Catalysed by glutamate N-acetyltransferase / amino-acid N-acetyltransferase: argJ.

[Reaction sequence 19]
1. IMP <=> Xanthosine 5'-phosphate. IMP + NAD+ + H2O <=> Xanthosine 5'-phosphate + NADH + H+ (R01130, EC 1.1.1.205). Catalysed by IMP dehydrogenase: guaB (LMM7_0160), guaB (LMM7_2875).
2. Xanthosine 5'-phosphate <=> GMP. ATP + Xanthosine 5'-phosphate + Ammonia <=> AMP + Diphosphate + GMP (R01230, EC 6.3.5.2). Catalysed by GMP synthase (glutamine-hydrolysing): guaA (LMM7_1120). Alternatively: ATP + Xanthosine 5'-phosphate + L-Glutamine + H2O <=> AMP + Diphosphate + GMP + L-Glutamate (R01231, EC 6.3.5.2). Catalysed by GMP synthase (glutamine-hydrolysing): guaA.
3. GMP <=> GDP. ATP + GMP <=> ADP + GDP (R00332, EC 2.7.4.8). Catalysed by guanylate kinase: gmk (LMM7_1920).
4. GDP <=> GTP. ATP + GDP <=> ADP + GTP (R00330, EC 2.7.4.6). Catalysed by nucleoside-diphosphate kinase: ndk.

[Reaction sequence 20]
1. UMP <=> UDP. ATP + UMP <=> ADP + UDP (R00158, EC 2.7.4.22). Catalysed by uridylate kinase: pyrH (LMM7_1398).
2. UDP <=> UTP. ATP + UDP <=> ADP + UTP (R00156, EC 2.7.4.6). Catalysed by nucleoside-diphosphate kinase: ndk.
3. UTP <=> CTP. ATP + UTP + Ammonia <=> ADP + Orthophosphate + CTP (R00571, EC 6.3.4.2). Catalysed by CTP synthase: pyrG (LMM7_2602). Alternatively: ATP + UTP + L-Glutamine + H2O <=> ADP + Orthophosphate + CTP + L-Glutamate (R00573, EC 6.3.4.2). Catalysed by CTP synthase: pyrG.
4. CTP <=> CDP. ATP + CDP <=> ADP + CTP (R00570, EC 2.7.4.6). Catalysed by nucleoside-diphosphate kinase: ndk.

[Reaction sequence 21]
1. L-Aspartate <=> Iminoaspartate. L-Aspartate + Oxygen <=> Iminoaspartate + Hydrogen peroxide (R00481, EC 1.4.3.16). Catalysed by L-aspartate oxidase: nadB (LMM7_2111).
2. Iminoaspartate <=> Quinolinate. Quinolinate + 2 H2O + Orthophosphate <=> Iminoaspartate + Glycerone phosphate (R04292, EC 2.5.1.72). Catalysed by quinolinate synthase: nadA (LMM7_2113).
3. Quinolinate <=> Nicotinate D-ribonucleotide. Nicotinate D-ribonucleotide + Diphosphate + CO2 <=> Quinolinate + 5-Phospho-alpha-D-ribose 1-diphosphate (R03348, EC 2.4.2.19). Catalysed by nicotinate-nucleotide pyrophosphorylase (carboxylating): nadC (LMM7_2112).
4. Nicotinate D-ribonucleotide <=> Deamino-NAD+. ATP + Nicotinate D-ribonucleotide <=> Diphosphate + Deamino-NAD+ (R03005, EC 2.7.7.18). Catalysed by nicotinate-nucleotide adenylyltransferase: nadD (LMM7_1573).
5. Deamino-NAD+ <=> NAD+. ATP + Deamino-NAD+ + Ammonia <=> AMP + Diphosphate + NAD+ (R00189, EC 6.3.1.5). Catalysed by NAD+ synthase: nadE (LMM7_1117).

[Reaction sequence 22]
1. L-Valine <=> 3-Methyl-2-oxobutanoic acid. Reaction R01214 (ilvE), as in step 5 of reaction sequence 4.
2. 3-Methyl-2-oxobutanoic acid <=> 2-Dehydropantoate. 5,10-Methylenetetrahydrofolate + 3-Methyl-2-oxobutanoic acid + H2O <=> Tetrahydrofolate + 2-Dehydropantoate (R01226, EC 2.1.2.11). Catalysed by 3-methyl-2-oxobutanoate hydroxymethyltransferase: panB (LMM7_1995).
3. 2-Dehydropantoate <=> (R)-Pantoate. (R)-Pantoate + NADP+ <=> 2-Dehydropantoate + NADPH + H+ (R02472, EC 1.1.1.169). Catalysed by 2-dehydropantoate 2-reductase: panE (LMM7_2133).
4. New starting compound: L-Aspartate <=> beta-Alanine. L-Aspartate <=> beta-Alanine + CO2 (R00489, EC 4.1.1.11, 4.1.1.15). Catalysed by aspartate 1-decarboxylase: panD (LMM7_1993); glutamate decarboxylase: gadD2 (LMM7_2404), gadD3 (LMM7_2474).
5. (R)-Pantoate + beta-Alanine <=> Pantothenate. ATP + (R)-Pantoate + beta-Alanine <=> AMP + Diphosphate + Pantothenate (R02473, EC 6.3.2.1). Catalysed by pantoate--beta-alanine ligase: panC (LMM7_1994).

[Reaction sequence 23]
1. Pantothenate <=> D-4'-Phosphopantothenate. ATP + Pantothenate <=> ADP + D-4'-Phosphopantothenate (R03018, EC 2.7.1.33). Catalysed by type I pantothenate kinase: coaA (LMM7_0959); type III pantothenate kinase: coaA (LMM7_0242).
2. D-4'-Phosphopantothenate <=> (R)-4'-Phosphopantothenoyl-L-cysteine. CTP + D-4'-Phosphopantothenate + L-Cysteine <=> CMP + Diphosphate + (R)-4'-Phosphopantothenoyl-L-cysteine (R04231, EC 6.3.2.5). Catalysed by phosphopantothenoylcysteine decarboxylase / phosphopantothenate---cysteine ligase: dfp (LMM7_1918).
3. (R)-4'-Phosphopantothenoyl-L-cysteine <=> Pantetheine 4'-phosphate. (R)-4'-Phosphopantothenoyl-L-cysteine <=> Pantetheine 4'-phosphate + CO2 (R03269, EC 4.1.1.36). Catalysed by phosphopantothenoylcysteine decarboxylase / phosphopantothenate---cysteine ligase: dfp.
4. Pantetheine 4'-phosphate <=> Dephospho-CoA. ATP + Pantetheine 4'-phosphate <=> Diphosphate + Dephospho-CoA (R03035, EC 2.7.7.3). Catalysed by pantetheine-phosphate adenylyltransferase: coaD (LMM7_2140).
5. Dephospho-CoA <=> CoA. ATP + Dephospho-CoA <=> ADP + CoA (R00130, EC 2.7.1.24). Catalysed by dephospho-CoA kinase: coaE (LMM7_1649).

[Reaction sequence 24]
1. GTP <=> (8S)-3',8-Cyclo-7,8-dihydroguanosine 5'-triphosphate. GTP + S-Adenosyl-L-methionine + Reduced acceptor <=> (8S)-3',8-Cyclo-7,8-dihydroguanosine 5'-triphosphate + 5'-Deoxyadenosine + L-Methionine + Acceptor (R09394, EC 4.1.99.22). Catalysed by GTP 3',8-cyclase: moaA (LMM7_1077).
2. (8S)-3',8-Cyclo-7,8-dihydroguanosine 5'-triphosphate <=> Precursor Z. (8S)-3',8-Cyclo-7,8-dihydroguanosine 5'-triphosphate + H2O <=> Precursor Z + Diphosphate (R11372, EC 4.6.1.17). Catalysed by cyclic pyranopterin monophosphate synthase: moaC (LMM7_1076).
3. Precursor Z <=> Molybdopterin. Precursor Z + 2 Thiocarboxy-[sulfur-carrier protein] <=> Molybdopterin + 2 Sulfur-carrier protein (R09395, EC 2.8.1.12). Catalysed by molybdopterin synthase catalytic subunit: moaE (LMM7_1074).
4. Molybdopterin <=> Adenylated molybdopterin. ATP + Molybdopterin <=> Diphosphate + Adenylated molybdopterin (R09726, EC 2.7.7.75). Catalysed by molybdopterin adenylyltransferase: moaB (LMM7_1078).
5. Adenylated molybdopterin <=> Molybdoenzyme molybdenum cofactor. Adenylated molybdopterin + Molybdate <=> Molybdoenzyme molybdenum cofactor + AMP + H2O (R09735, EC 2.10.1.1). Catalysed by molybdopterin molybdotransferase: moeA (LMM7_1072).

[Reaction sequence 25]
1. IMP <=> N6-(1,2-Dicarboxyethyl)-AMP. GTP + IMP + L-Aspartate <=> GDP + Orthophosphate + N6-(1,2-Dicarboxyethyl)-AMP (R01135, EC 6.3.4.4). Catalysed by adenylosuccinate synthase: purA (LMM7_0050).
2. N6-(1,2-Dicarboxyethyl)-AMP <=> AMP. N6-(1,2-Dicarboxyethyl)-AMP <=> Fumarate + AMP (R01083, EC 4.3.2.2). Catalysed by adenylosuccinate lyase: purB.
3. AMP <=> ADP. ATP + AMP <=> 2 ADP (R00127, EC 2.7.4.3). Catalysed by adenylate kinase: adk (LMM7_2723).
4. ADP <=> ATP. ATP + NDP <=> ADP + Nucleoside triphosphate (R00331, EC 2.7.4.6). Catalysed by nucleoside-diphosphate kinase: ndk.

[Reaction sequence 26]
1. Tetrahydrofolate <=> 5,10-Methylenetetrahydrofolate. 5,10-Methylenetetrahydrofolate + Glycine + H2O <=> Tetrahydrofolate + L-Serine (R00945, EC 2.1.2.1). Catalysed by glycine hydroxymethyltransferase: glyA (LMM7_2582).
2. 5,10-Methylenetetrahydrofolate <=> 5,10-Methenyltetrahydrofolate. 5,10-Methylenetetrahydrofolate + NADP+ <=> 5,10-Methenyltetrahydrofolate + NADPH (R01220, EC 1.5.1.5). Catalysed by methylenetetrahydrofolate dehydrogenase (NADP+) / methenyltetrahydrofolate cyclohydrolase: folD (LMM7_1445).
3. 5,10-Methenyltetrahydrofolate <=> 10-Formyltetrahydrofolate. 5,10-Methenyltetrahydrofolate + H2O <=> 10-Formyltetrahydrofolate + H+ (R01655, EC 3.5.4.9). Catalysed by methylenetetrahydrofolate dehydrogenase (NADP+) / methenyltetrahydrofolate cyclohydrolase: folD.
4. 10-Formyltetrahydrofolate <=> Tetrahydrofolate. Tetrahydrofolate + Formate + ATP <=> ADP + Orthophosphate + 10-Formyltetrahydrofolate (R00943, EC 6.3.4.3). Catalysed by formate--tetrahydrofolate ligase: fhs (LMM7_1970).

[Reaction sequence 27]
1. Glycine + Lipoylprotein <=> [Protein]-S8-aminomethyldihydrolipoyllysine + CO2 (R03425, EC 1.4.4.2). Catalysed by glycine cleavage system P protein (glycine dehydrogenase) subunit 1: gcvP1 (LMM7_1434); glycine cleavage system P protein (glycine dehydrogenase) subunit 2: gcvP2 (LMM7_1435).
2. [Protein]-S8-aminomethyldihydrolipoyllysine + Tetrahydrofolate <=> Dihydrolipoylprotein + 5,10-Methylenetetrahydrofolate + Ammonia (R04125, EC 2.1.2.10). Catalysed by glycine cleavage system T protein (aminomethyltransferase): gcvT (LMM7_1433).
3. Dihydrolipoylprotein <=> Lipoylprotein. Dihydrolipoylprotein + NAD+ <=> Lipoylprotein + NADH + H+ (R03815, EC 1.8.1.4). Catalysed by dihydrolipoyl dehydrogenase: pdhD (LMM7_1085), lpd (LMM7_1456).
4. From the substrate of step 2: Glycine + Tetrahydrofolate <=> Ammonia + 5,10-Methylenetetrahydrofolate. Glycine + Tetrahydrofolate + NAD+ <=> 5,10-Methylenetetrahydrofolate + Ammonia + CO2 + NADH + H+ (R01221, EC 1.4.1.27). Catalysed by glycine cleavage system P protein (glycine dehydrogenase) subunit 1: gcvP1; glycine cleavage system P protein (glycine dehydrogenase) subunit 2: gcvP2; dihydrolipoyl dehydrogenase: pdhD, lpd; glycine cleavage system T protein (aminomethyltransferase): gcvT; glycine cleavage system H protein: gcvH (LMM7_2465).

[Reaction sequence 28]
1. 3-Methyl-2-oxobutanoic acid + Acetyl-CoA <=> alpha-Isopropylmalate. alpha-Isopropylmalate + CoA <=> Acetyl-CoA + 3-Methyl-2-oxobutanoic acid + H2O (R01213, EC 2.3.3.13). Catalysed by 2-isopropylmalate synthase: leuA (LMM7_2075).
2. alpha-Isopropylmalate => (2R,3S)-3-Isopropylmalate. alpha-Isopropylmalate <=> 2-Isopropylmaleate + H2O (R03968, EC 4.2.1.33). Catalysed by 3-isopropylmalate/(R)-2-methylmalate dehydratase large subunit: leuC (LMM7_2077); 3-isopropylmalate/(R)-2-methylmalate dehydratase small subunit: leuD (LMM7_2078). Then: (2R,3S)-3-Isopropylmalate <=> 2-Isopropylmaleate + H2O (R04001, EC 4.2.1.33). Catalysed by 3-isopropylmalate/(R)-2-methylmalate dehydratase large subunit: leuC; 3-isopropylmalate/(R)-2-methylmalate dehydratase small subunit: leuD.
3. (2R,3S)-3-Isopropylmalate <=> 4-Methyl-2-oxopentanoate. (2R,3S)-3-Isopropylmalate + NAD+ <=> (2S)-2-Isopropyl-3-oxosuccinate + NADH + H+ (R04426, EC 1.1.1.85). Catalysed by 3-isopropylmalate dehydrogenase: leuB (LMM7_2076). Then: 4-Methyl-2-oxopentanoate + CO2 <=> (2S)-2-Isopropyl-3-oxosuccinate (R01652). Non-enzymatic.

[Reaction sequence 29 (genes listed for only part of it)]
1. Acetyl-CoA <=> Malonyl-CoA. ATP + Acetyl-CoA + HCO3- <=> ADP + Orthophosphate + Malonyl-CoA (R00742, EC 6.4.1.2). Catalysed by acetyl-CoA carboxylase, biotin carboxylase subunit: accC (LMM7_1442); acetyl-CoA carboxylase carboxyl transferase subunit alpha: accA (LMM7_1659); acetyl-CoA carboxylase carboxyl transferase subunit beta: accD (LMM7_1660); acetyl-CoA carboxylase biotin carboxyl carrier protein: accB (LMM7_1441).
2. Malonyl-CoA <=> Malonyl-[acyl-carrier protein]. Malonyl-CoA + Acyl-carrier protein <=> CoA + Malonyl-[acyl-carrier protein] (R01626, EC 2.3.1.39). Catalysed by [acyl-carrier-protein] S-malonyltransferase: fabD (LMM7_1901).
3. From the substrate of step 1: Acetyl-CoA <=> Acetyl-[acyl-carrier protein]. Reaction R01624. No gene is listed for this step.
4. Acetyl-[acyl-carrier protein] + Malonyl-[acyl-carrier protein] <=> Acetoacetyl-[acp]. Reaction R04355 (fabF), as in step 1 of reaction sequence 1.
  Alternative to steps 3-4: Acetyl-CoA + Malonyl-[acyl-carrier protein] <=> Acetoacetyl-[acp]. Acetyl-CoA + Malonyl-[acyl-carrier protein] <=> Acetoacetyl-[acp] + CoA + CO2 (R10707, EC 2.3.1.180). Catalysed by 3-oxoacyl-[acyl-carrier-protein] synthase III: fabH (LMM7_2304).

[Reaction sequence 30]
1. Pyruvate + Thiamin diphosphate => 2-(alpha-Hydroxyethyl)thiamine diphosphate. Pyruvate + Thiamin diphosphate <=> 2-(alpha-Hydroxyethyl)thiamine diphosphate + CO2 (R00014, EC 1.2.4.1, 2.2.1.6). Catalysed by pyruvate dehydrogenase E1 component subunit alpha: pdhA (LMM7_1082); pyruvate dehydrogenase E1 component subunit beta: pdhB (LMM7_1083); acetolactate synthase I/II/III large subunit: ilvB, alsS; acetolactate synthase I/III small subunit: ilvH.
2. 2-(alpha-Hydroxyethyl)thiamine diphosphate + Enzyme N6-(lipoyl)lysine <=> [Dihydrolipoyllysine-residue acetyltransferase] S-acetyldihydrolipoyllysine + Thiamin diphosphate (R03270, EC 1.2.4.1). Catalysed by pyruvate dehydrogenase E1 component subunit alpha: pdhA; pyruvate dehydrogenase E1 component subunit beta: pdhB.
3. [Dihydrolipoyllysine-residue acetyltransferase] S-acetyldihydrolipoyllysine => Acetyl-CoA + Enzyme N6-(dihydrolipoyl)lysine. Acetyl-CoA + Enzyme N6-(dihydrolipoyl)lysine <=> CoA + [Dihydrolipoyllysine-residue acetyltransferase] S-acetyldihydrolipoyllysine (R02569, EC 2.3.1.12). Catalysed by pyruvate dehydrogenase E2 component (dihydrolipoyllysine-residue acetyltransferase): pdhC (LMM7_1084).
  Alternative to steps 1-3: Pyruvate <=> Acetyl-CoA. Pyruvate + CoA + NAD+ <=> Acetyl-CoA + CO2 + NADH + H+ (R00209, EC 1.2.1.104). Catalysed by pyruvate dehydrogenase E1 component subunit alpha: pdhA; pyruvate dehydrogenase E1 component subunit beta: pdhB; dihydrolipoyl dehydrogenase: pdhD, lpd; pyruvate dehydrogenase E2 component (dihydrolipoyllysine-residue acetyltransferase): pdhC. Alternatively: 2 Reduced ferredoxin + Acetyl-CoA + CO2 + 2 H+ <=> 2 Oxidized ferredoxin + Pyruvate + CoA (R01196, EC 1.2.7.1). Catalysed by pyruvate-ferredoxin/flavodoxin oxidoreductase: nifJ (LMM7_0858). Alternatively: Pyruvate + CoA + Oxidized flavodoxin <=> Acetyl-CoA + CO2 + Reduced flavodoxin (R10866, EC 1.2.8.1). Catalysed by pyruvate-ferredoxin/flavodoxin oxidoreductase: nifJ.
4. Enzyme N6-(dihydrolipoyl)lysine <=> Enzyme N6-(lipoyl)lysine. Enzyme N6-(dihydrolipoyl)lysine + NAD+ <=> Enzyme N6-(lipoyl)lysine + NADH + H+ (R07618, EC 1.8.1.4). Catalysed by dihydrolipoyl dehydrogenase: pdhD, lpd.

[Reaction sequence 31]
1. 5-(2-Hydroxyethyl)-4-methylthiazole <=> 4-Methyl-5-(2-phosphooxyethyl)thiazole. ATP + 5-(2-Hydroxyethyl)-4-methylthiazole <=> ADP + 4-Methyl-5-(2-phosphooxyethyl)thiazole (R04448, EC 2.7.1.50). Catalysed by hydroxyethylthiazole kinase: thiM (LMM7_0346).
2. New starting compound: 4-Amino-5-hydroxymethyl-2-methylpyrimidine <=> 4-Amino-2-methyl-5-(phosphooxymethyl)pyrimidine. ATP + 4-Amino-5-hydroxymethyl-2-methylpyrimidine <=> ADP + 4-Amino-2-methyl-5-(phosphooxymethyl)pyrimidine (R03471, EC 2.7.1.49). Catalysed by hydroxymethylpyrimidine/phosphomethylpyrimidine kinase: thiD (LMM7_0347).
3. 4-Amino-2-methyl-5-(phosphooxymethyl)pyrimidine <=> 4-Amino-5-hydroxymethyl-2-methylpyrimidine diphosphate. ATP + 4-Amino-2-methyl-5-(phosphooxymethyl)pyrimidine <=> ADP + 4-Amino-5-hydroxymethyl-2-methylpyrimidine diphosphate (R04509, EC 2.7.4.7). Catalysed by hydroxymethylpyrimidine/phosphomethylpyrimidine kinase: thiD.
4. 4-Amino-5-hydroxymethyl-2-methylpyrimidine diphosphate + 4-Methyl-5-(2-phosphooxyethyl)thiazole <=> Thiamin monophosphate. 4-Amino-5-hydroxymethyl-2-methylpyrimidine diphosphate + 4-Methyl-5-(2-phosphooxyethyl)thiazole <=> Diphosphate + Thiamin monophosphate (R03223, EC 2.5.1.3). Catalysed by thiamine-phosphate pyrophosphorylase: thiE (LMM7_0348).

[Reaction sequence 32]
1. Dimethylallyl diphosphate + Isopentenyl diphosphate <=> Geranyl diphosphate. Dimethylallyl diphosphate + Isopentenyl diphosphate <=> Diphosphate + Geranyl diphosphate (R01658, EC 2.5.1.1). Catalysed by geranylgeranyl diphosphate synthase, type II: LMM7_1448.
2. Geranyl diphosphate + Isopentenyl diphosphate <=> trans,trans-Farnesyl diphosphate. Geranyl diphosphate + Isopentenyl diphosphate <=> Diphosphate + trans,trans-Farnesyl diphosphate (R02003, EC 2.5.1.10). Catalysed by geranylgeranyl diphosphate synthase, type II: LMM7_1448.

This pathway is Metabolic pathways - Listeria monocytogenes M7 (serotype 4a).
KEGG pathway lmq01100
